agita_genomic (mishakula-group/Dechloromonas_agitata_GSM): tetradecanoate biosynthesis (mitochondria)
Organism: an organism or community that the file does not name
54 reactions and 15 genes.

reaction | equation | compartment | EC | gene rule | PMID
3HAD40_1: (3R)-3-Hydroxybutanoyl-[acyl-carrier-protein] hydro-lyase | (R)-3-Hydroxybutanoyl-[acyl-carrier protein]-c0 -> H2O-c0 + But-2-enoyl-[acyl-carrier protein]-c0 | cytosol | 4.2.1.59, 4.2.1.58, 4.2.1.60, 4.2.1.61 | NZ_KI912532_1_2838980_2838549 | -
rxn05353_c0: Butyryl-[acyl-carrier protein]:malonyl-CoA C-acyltransferase(decarboxylating, oxoacyl- and enoyl-reducing and thioester-hydrolysing) | H+-c0 + NADPH-c0 + But-2-enoyl-[acyl-carrier protein]-c0 -> NADP-c0 + Butyryl-ACP | cytosol | 1.3.1.10, 1.3.1.104, 1.3.1.39 | NZ_KI912532_1_2784610_2785392 | -
rxn05346_c0: butyryl-[acyl-carrier protein]:malonyl-[acyl-carrier-protein] C-acyltransferase (decarboxylating) | H+-c0 + Butyryl-ACP + Malonyl-acyl-carrierprotein--c0 -> CO2-c0 + 3-Oxohexanoyl-[acp]-c0 + ACP-c0 | cytosol | 2.3.1.179, 2.3.1.41 | NZ_KI912532_1_2278586_2280244 or NZ_KI912532_1_2698540_2699496 or NZ_KI912532_1_2701574_2702806 or NZ_KI912532_1_3248902_3250452 or NZ_KI912532_1_615450_613840 or NZ_KI912532_1_937636_936392 | -
3OAR60: (3R)-3-Hydroxyhexanoyl-[acyl-carrier-protein]:NADP+ oxidoreductase | NADP-c0 + D-3-Hydroxyhexanoyl-[acp]-c0 <-> H+-c0 + NADPH-c0 + 3-Oxohexanoyl-[acp]-c0 | cytosol | 1.1.1.100 | NZ_KI912532_1_1567951_1567211 or NZ_KI912532_1_2278586_2280244 or NZ_KI912532_1_2700445_2701182 or NZ_KI912532_1_3248902_3250452 or NZ_KI912532_1_615450_613840 | -
3OAR160: (3R)-3-Hydroxypalmitoyl-[acyl-carrier-protein]:NADP+ oxidoreductase | NADP-c0 + R-3-hydroxypalmitoyl-acyl-carrierprotein--c0 <-> H+-c0 + NADPH-c0 + 3-oxohexadecanoyl-acp-c0 | cytosol | 1.1.1.100 | NZ_KI912532_1_1567951_1567211 or NZ_KI912532_1_2278586_2280244 or NZ_KI912532_1_2700445_2701182 or NZ_KI912532_1_3248902_3250452 or NZ_KI912532_1_615450_613840 | -
3OAR100: (3R)-3-Hydroxydecanoyl-[acyl-carrier-protein]:NADP+ oxidoreductase | H+-c0 + NADPH-c0 + 3-oxodecanoyl-acp-c0 -> NADP-c0 + (R)-3-Hydroxydecanoyl-[acyl-carrier protein]-c0 | cytosol | 1.1.1.100 | NZ_KI912532_1_1567951_1567211 or NZ_KI912532_1_2278586_2280244 or NZ_KI912532_1_2700445_2701182 or NZ_KI912532_1_3248902_3250452 or NZ_KI912532_1_615450_613840 | -
3HAD100: (3R)-3-Hydroxybutanoyl-[acyl-carrier-protein] hydro-lyase | (R)-3-Hydroxydecanoyl-[acyl-carrier protein]-c0 <-> H2O-c0 + (2E)-Decenoyl-[acp]-c0 | cytosol | 2.3.1.86 | NZ_KI912532_1_2278586_2280244 or NZ_KI912532_1_2838980_2838549 or NZ_KI912532_1_3248902_3250452 or NZ_KI912532_1_615450_613840 | -
3HAD60: (3R)-3-Hydroxybutanoyl-[acyl-carrier-protein] hydro-lyase | D-3-Hydroxyhexanoyl-[acp]-c0 <-> H2O-c0 + (2E)-Hexenoyl-[acp]-c0 | cytosol | 2.3.1.86 | NZ_KI912532_1_2278586_2280244 or NZ_KI912532_1_2838980_2838549 or NZ_KI912532_1_3248902_3250452 or NZ_KI912532_1_615450_613840 | -
3HAD160: (3R)-3-Hydroxypalmitoyl-[acyl-carrier-protein] hydro-lyase | R-3-hydroxypalmitoyl-acyl-carrierprotein--c0 <-> H2O-c0 + (2E)-Hexadecenoyl-[acp]-c0 | cytosol | 2.3.1.86 | NZ_KI912532_1_2278586_2280244 or NZ_KI912532_1_2838980_2838549 or NZ_KI912532_1_3248902_3250452 or NZ_KI912532_1_615450_613840 | -
3HAD140: (3R)-3-Hydroxypalmitoyl-[acyl-carrier-protein] hydro-lyase | (R)-3-Hydroxytetradecanoyl-[acyl-carrier-protein]-c0 <-> H2O-c0 + (2E)-Tetradecenoyl-[acp]-c0 | cytosol | 2.3.1.86 | NZ_KI912532_1_2278586_2280244 or NZ_KI912532_1_2838980_2838549 or NZ_KI912532_1_3248902_3250452 or NZ_KI912532_1_615450_613840 | -
rxn06556_c0: Dodecanoyl-[acyl-carrier-protein] hydrolase | H2O-c0 + Dodecanoyl-ACP -> H+-c0 + ACP-c0 + ddca | cytosol | 3.1.2.21 | NZ_KI912532_1_143149_141098 or NZ_KI912532_1_2024829_2026937 or NZ_KI912532_1_224895_222478 or NZ_KI912532_1_2482969_2480840 or NZ_KI912532_1_2550256_2552613 | -
3OAR40_1: (3R)-3-Hydroxybutanoyl-[acyl-carrier protein]:NADP+ oxidoreductase | NADP-c0 + (R)-3-Hydroxybutanoyl-[acyl-carrier protein]-c0 <-> H+-c0 + NADPH-c0 + Acetoacetyl-ACP-c0 | cytosol | 1.1.1.100 | NZ_KI912532_1_1567951_1567211 or NZ_KI912532_1_2278586_2280244 or NZ_KI912532_1_2700445_2701182 or NZ_KI912532_1_3248902_3250452 or NZ_KI912532_1_615450_613840 | -
3OAR120: (3R)-3-Hydroxydodecanoyl-[acyl-carrier-protein]:NADP+ oxidoreductase | NADP-c0 + D-3-Hydroxydodecanoyl-[acp]-c0 <-> H+-c0 + NADPH-c0 + 3-oxododecanoyl-acp-c0 | cytosol | 1.1.1.100 | NZ_KI912532_1_1567951_1567211 or NZ_KI912532_1_2278586_2280244 or NZ_KI912532_1_2700445_2701182 or NZ_KI912532_1_3248902_3250452 or NZ_KI912532_1_615450_613840 | -
3OAR80: (3R)-3-Hydroxyoctanoyl-[acyl-carrier-protein]:NADP+ oxidoreductase | NADP-c0 + (R)-3-Hydroxyoctanoyl-[acyl-carrier protein]-c0 <-> H+-c0 + NADPH-c0 + 3-oxooctanoyl-acp-c0 | cytosol | 1.1.1.100 | NZ_KI912532_1_1567951_1567211 or NZ_KI912532_1_2278586_2280244 or NZ_KI912532_1_2700445_2701182 or NZ_KI912532_1_3248902_3250452 or NZ_KI912532_1_615450_613840 | -
3OAR140: (3R)-3-Hydroxytetradecanoyl-[acyl-carrier-protein]:NADP+ oxidoreductase | NADP-c0 + (R)-3-Hydroxytetradecanoyl-[acyl-carrier-protein]-c0 <-> H+-c0 + NADPH-c0 + 3-oxotetradecanoyl-acp-c0 | cytosol | 1.1.1.100 | NZ_KI912532_1_1567951_1567211 or NZ_KI912532_1_2278586_2280244 or NZ_KI912532_1_2700445_2701182 or NZ_KI912532_1_3248902_3250452 or NZ_KI912532_1_615450_613840 | -
rxn05343_c0: Octanoyl-[acyl-carrier protein]:malonyl-[acyl-carrier-protein] C-acyltransferase (decarboxylating) | H+-c0 + Octanoyl-ACP + Malonyl-acyl-carrierprotein--c0 -> CO2-c0 + 3-oxodecanoyl-acp-c0 + ACP-c0 | cytosol | 2.3.1.179, 2.3.1.41 | NZ_KI912532_1_2278586_2280244 or NZ_KI912532_1_2698540_2699496 or NZ_KI912532_1_2701574_2702806 or NZ_KI912532_1_3248902_3250452 or NZ_KI912532_1_615450_613840 or NZ_KI912532_1_937636_936392 | -
rxn05344_c0: Tetradecanoyl-[acyl-carrier protein]:malonyl-[acyl-carrier-protein] C-acyltransferase (decarboxylating) | H+-c0 + Myristoyl-ACP + Malonyl-acyl-carrierprotein--c0 -> CO2-c0 + 3-oxohexadecanoyl-acp-c0 + ACP-c0 | cytosol | 2.3.1.179, 2.3.1.41 | NZ_KI912532_1_2278586_2280244 or NZ_KI912532_1_2698540_2699496 or NZ_KI912532_1_2701574_2702806 or NZ_KI912532_1_3248902_3250452 or NZ_KI912532_1_615450_613840 or NZ_KI912532_1_937636_936392 | -
rxn05345_c0: dodecanoyl-[acyl-carrier-protein]:malonyl-[acyl-carrier-protein] C-acyltransferase (decarboxylating) | H+-c0 + Dodecanoyl-ACP + Malonyl-acyl-carrierprotein--c0 -> CO2-c0 + 3-oxotetradecanoyl-acp-c0 + ACP-c0 | cytosol | 2.3.1.179, 2.3.1.41 | NZ_KI912532_1_2278586_2280244 or NZ_KI912532_1_2698540_2699496 or NZ_KI912532_1_2701574_2702806 or NZ_KI912532_1_3248902_3250452 or NZ_KI912532_1_615450_613840 or NZ_KI912532_1_937636_936392 | -
KAS14: Acyl-[acyl-carrier-protein]:malonyl-[acyl-carrier-protein] C-acyltransferase (decarboxylating) | H+-c0 + Malonyl-acyl-carrierprotein--c0 + Acetyl-ACP-c0 -> CO2-c0 + Acetoacetyl-ACP-c0 + ACP-c0 | cytosol | 2.3.1.179, 2.3.1.41 | NZ_KI912532_1_2278586_2280244 or NZ_KI912532_1_2698540_2699496 or NZ_KI912532_1_2701574_2702806 or NZ_KI912532_1_3248902_3250452 or NZ_KI912532_1_615450_613840 or NZ_KI912532_1_937636_936392 | -
rxn05348_c0: Decanoyl-[acyl-carrier protein]:malonyl-[acyl-carrier-protein] C-acyltransferase (decarboxylating) | H+-c0 + Decanoyl-ACP + Malonyl-acyl-carrierprotein--c0 -> CO2-c0 + 3-oxododecanoyl-acp-c0 + ACP-c0 | cytosol | 2.3.1.179, 2.3.1.41 | NZ_KI912532_1_2278586_2280244 or NZ_KI912532_1_2698540_2699496 or NZ_KI912532_1_2701574_2702806 or NZ_KI912532_1_3248902_3250452 or NZ_KI912532_1_615450_613840 or NZ_KI912532_1_937636_936392 | -
rxn05350_c0: hexanoyl-[acyl-carrier protein]:malonyl-[acyl-carrier-protein] C-acyltransferase (decarboxylating) | H+-c0 + Hexanoyl-ACP + Malonyl-acyl-carrierprotein--c0 -> CO2-c0 + 3-oxooctanoyl-acp-c0 + ACP-c0 | cytosol | 2.3.1.179, 2.3.1.41 | NZ_KI912532_1_2278586_2280244 or NZ_KI912532_1_2698540_2699496 or NZ_KI912532_1_2701574_2702806 or NZ_KI912532_1_3248902_3250452 or NZ_KI912532_1_615450_613840 or NZ_KI912532_1_937636_936392 | -
rxn05352_c0: Octanoyl-[acyl-carrier protein]:malonyl-CoA C-acyltransferase(decarboxylating, oxoacyl- and enoyl-reducing and thioester-hydrolysing) | H+-c0 + NADPH-c0 + (2E)-Octenoyl-[acp]-c0 -> NADP-c0 + Octanoyl-ACP | cytosol | 2.3.1.85, 2.3.1.86 | NZ_KI912532_1_2278586_2280244 or NZ_KI912532_1_2784610_2785392 or NZ_KI912532_1_3248902_3250452 or NZ_KI912532_1_615450_613840 | -
rxn08438_c0: fatty-acyl-ACP hydrolase | H2O-c0 + Octanoyl-ACP -> H+-c0 + ACP-c0 + octanoate-c0 | cytosol | 3.1.2.14 | - | -
rxn05355_c0: Dodecanoyl-[acyl-carrier protein]: malonyl-CoA C-acyltransferase(decarboxylating, oxoacyl- and enoyl-reducing and thioester-hydrolysing) | H+-c0 + NADPH-c0 + (2E)-Dodecenoyl-[acp]-c0 -> NADP-c0 + Dodecanoyl-ACP | cytosol | 2.3.1.85, 2.3.1.86 | NZ_KI912532_1_2278586_2280244 or NZ_KI912532_1_2784610_2785392 or NZ_KI912532_1_3248902_3250452 or NZ_KI912532_1_615450_613840 | -
rxn05351_c0: Tetradecanoyl-[acyl-carrier protein]:malonyl-CoA C-acyltransferase(decarboxylating, oxoacyl- and enoyl-reducing and thioester-hydrolysing) | NADP-c0 + Myristoyl-ACP -> H+-c0 + NADPH-c0 + (2E)-Tetradecenoyl-[acp]-c0 | cytosol | 2.3.1.85, 2.3.1.86 | NZ_KI912532_1_2278586_2280244 or NZ_KI912532_1_2784610_2785392 or NZ_KI912532_1_3248902_3250452 or NZ_KI912532_1_615450_613840 | - Closed in the default model.
rxn05356_c0: Decanoyl-[acyl-carrier protein]:malonyl-CoA C-acyltransferase(decarboxylating, oxoacyl- and enoyl-reducing and thioester-hydrolysing) | H+-c0 + NADPH-c0 + (2E)-Decenoyl-[acp]-c0 -> NADP-c0 + Decanoyl-ACP | cytosol | 2.3.1.85, 2.3.1.86 | NZ_KI912532_1_2278586_2280244 or NZ_KI912532_1_2784610_2785392 or NZ_KI912532_1_3248902_3250452 or NZ_KI912532_1_615450_613840 | -
rxn08433_c0: fatty-acyl-ACP hydrolase | H2O-c0 + Decanoyl-ACP -> H+-c0 + ACP-c0 + Decanoate | cytosol | 3.1.2.14 | - | -
rxn05357_c0: Hexanoyl-[acyl-carrier protein]:oxoacyl- and enoyl-reducing and thioester-hydrolysing) | H+-c0 + NADPH-c0 + (2E)-Hexenoyl-[acp]-c0 -> NADP-c0 + Hexanoyl-ACP | cytosol | 2.3.1.85, 2.3.1.86 | NZ_KI912532_1_2278586_2280244 or NZ_KI912532_1_2784610_2785392 or NZ_KI912532_1_3248902_3250452 or NZ_KI912532_1_615450_613840 | -
rxn07987_c0: 3-oxoacyl-[acyl-carrier-protein] reductase (n-C12:1) | H+-c0 + NADPH-c0 + 3-oxo-cis-dodec-5-enoyl-[acyl-carrier protein]-c0 <-> NADP-c0 + (R)-3-hydroxy-cis-dodec-5-enoyl-[acyl-carrier protein]-c0 | cytosol | 1.1.1.100 | NZ_KI912532_1_1567951_1567211 or NZ_KI912532_1_2700445_2701182 | -
rxn07976_c0: 3-hydroxyacyl-[acyl-carrier-protein] dehydratase (n-C12:1) | (R)-3-hydroxy-cis-dodec-5-enoyl-[acyl-carrier protein]-c0 -> H2O-c0 + trans-3-cis-5-dodecenoyl-[acyl-carrier protein]-c0 | cytosol | 4.2.1.59, 4.2.1.58, 4.2.1.60, 4.2.1.61 | NZ_KI912532_1_2838980_2838549 | -
rxn06698_c0: (3R)-3-Hydroxypalmitoyl-[acyl-carrier protein] hydro-lyase | R-3-hydroxypalmitoyl-acyl-carrierprotein--c0 <-> H2O-c0 + 2-Hexadecenoyl-[acyl-carrier protein] | cytosol | 4.2.1.59, 4.2.1.58, 4.2.1.60, 4.2.1.61 | NZ_KI912532_1_2838980_2838549 | -
rxn07981_c0: 3-hydroxyacyl-[acyl-carrier-protein] dehydratase (n-C4:0) | (R)-3-Hydroxyacyl-[acyl-carrier protein]-c0 <-> H2O-c0 + But-2-enoyl-[acyl-carrier protein]-c0 | cytosol | 4.2.1.59, 4.2.1.58, 4.2.1.60, 4.2.1.61 | NZ_KI912532_1_2838980_2838549 | -
rxn08434_c0: fatty-acyl-ACP hydrolase | H2O-c0 + Myristoyl-ACP -> H+-c0 + ACP-c0 + Myristic acid | cytosol | 3.1.2.14 | - | -
rxn07989_c0: 3-oxoacyl-[acyl-carrier-protein] reductase (n-C14:1) | H+-c0 + NADPH-c0 + 3-oxo-cis-myristol-7-eoyl-[acyl-carrier protein]-c0 <-> NADP-c0 + (R)-3-hydroxy-cis-myristol-7-eoyl-[acyl-carrier protein]-c0 | cytosol | 1.1.1.100 | NZ_KI912532_1_1567951_1567211 or NZ_KI912532_1_2700445_2701182 | -
rxn07977_c0: 3-hydroxyacyl-[acyl-carrier-protein] dehydratase (n-C14:1) | (R)-3-hydroxy-cis-myristol-7-eoyl-[acyl-carrier protein]-c0 -> H2O-c0 + trans-3-cis-7-myristoleoyl-[acyl-carrier protein]-c0 | cytosol | 4.2.1.59, 4.2.1.58, 4.2.1.60, 4.2.1.61 | NZ_KI912532_1_2838980_2838549 | -
rxn09456_c0: fatty-acyl-ACP hydrolase | H2O-c0 + Octadecanoyl-ACP -> H+-c0 + ACP-c0 + ocdca-c0 | cytosol | 3.1.2.14 | - | -
rxn07991_c0: 3-oxoacyl-[acyl-carrier-protein] reductase (n-C16:1) | H+-c0 + NADPH-c0 + 3-oxo-cis-palm-9-eoyl-[acyl-carrier protein]-c0 <-> NADP-c0 + (R)-3-hydroxy-cis-palm-9-eoyl-[acyl-carrier protein]-c0 | cytosol | 1.1.1.100 | NZ_KI912532_1_1567951_1567211 or NZ_KI912532_1_2700445_2701182 | -
rxn07978_c0: 3-hydroxyacyl-[acyl-carrier-protein] dehydratase (n-C16:1) | (R)-3-hydroxy-cis-palm-9-eoyl-[acyl-carrier protein]-c0 -> H2O-c0 + trans-3-cis-9-palmitoleoyl-[acyl-carrier protein]-c0 | cytosol | 4.2.1.59, 4.2.1.58, 4.2.1.60, 4.2.1.61 | NZ_KI912532_1_2838980_2838549 | -
rxn34724_c0: RXN-9548 | H2O-c0 + Stearoyl-[acyl-carrier protein] -> H+-c0 + ACP-c0 + ocdca-c0 | cytosol | 3.1.2.14 | - | -
rxn07992_c0: 3-oxoacyl-[acyl-carrier-protein] reductase (n-C18:0) | H+-c0 + NADPH-c0 + 3-Oxooctadecanoyl-[acyl-carrier protein]-c0 <-> NADP-c0 + R-3-Hydroxyoctadecanoyl-acyl-carrierprotein--c0 | cytosol | 1.1.1.100 | NZ_KI912532_1_1567951_1567211 or NZ_KI912532_1_2700445_2701182 | -
rxn07993_c0: 3-oxoacyl-[acyl-carrier-protein] reductase (n-C18:1) | H+-c0 + NADPH-c0 + 3-oxo-cis-vacc-11-enoyl-[acyl-carrier protein]-c0 <-> NADP-c0 + (R)-3-hydroxy-cis-vacc-11-enoyl-[acyl-carrier protein]-c0 | cytosol | 1.1.1.100 | NZ_KI912532_1_1567951_1567211 or NZ_KI912532_1_2700445_2701182 | -
rxn07980_c0: 3-hydroxyacyl-[acyl-carrier-protein] dehydratase (n-C18:1) | (R)-3-hydroxy-cis-vacc-11-enoyl-[acyl-carrier protein]-c0 -> H2O-c0 + trans-3-cis-11-vacceoyl-[acyl-carrier protein]-c0 | cytosol | 4.2.1.59, 4.2.1.58, 4.2.1.60, 4.2.1.61 | NZ_KI912532_1_2838980_2838549 | -
rxn08399_c0: enoyl-[acyl-carrier-protein] reductase (NADPH) (n-C18:1) | H+-c0 + NADPH-c0 + trans-3-cis-11-vacceoyl-[acyl-carrier protein]-c0 <-> NADP-c0 + Octadecenoyl-ACP | cytosol | 1.3.1.10, 1.3.1.104, 1.3.1.39 | NZ_KI912532_1_2784610_2785392 | -
rxn08387_c0: enoyl-[acyl-carrier-protein] reductase (NADPH) (n-C12:1) | H+-c0 + NADPH-c0 + trans-3-cis-5-dodecenoyl-[acyl-carrier protein]-c0 <-> NADP-c0 + cis-dodec-5-enoyl-[acyl-carrier protein] | cytosol | 1.3.1.10, 1.3.1.104, 1.3.1.39 | NZ_KI912532_1_2784610_2785392 | -
rxn07998_c0: 3-oxoacyl-[acyl-carrier-protein] synthase (n-C14:1) | H+-c0 + Malonyl-acyl-carrierprotein--c0 + cis-dodec-5-enoyl-[acyl-carrier protein] -> CO2-c0 + ACP-c0 + 3-oxo-cis-myristol-7-eoyl-[acyl-carrier protein]-c0 | cytosol | 2.3.1.179, 2.3.1.41 | NZ_KI912532_1_2701574_2702806 or NZ_KI912532_1_937636_936392 | -
rxn08391_c0: enoyl-[acyl-carrier-protein] reductase (NADPH) (n-C14:1) | H+-c0 + NADPH-c0 + trans-3-cis-7-myristoleoyl-[acyl-carrier protein]-c0 <-> NADP-c0 + Tetradecenoyl-ACP | cytosol | 1.3.1.10, 1.3.1.104, 1.3.1.39 | NZ_KI912532_1_2784610_2785392 | -
rxn08000_c0: 3-oxoacyl-[acyl-carrier-protein] synthase (n-C16:1) | H+-c0 + Malonyl-acyl-carrierprotein--c0 + Tetradecenoyl-ACP -> CO2-c0 + ACP-c0 + 3-oxo-cis-palm-9-eoyl-[acyl-carrier protein]-c0 | cytosol | 2.3.1.179, 2.3.1.41 | NZ_KI912532_1_2701574_2702806 or NZ_KI912532_1_937636_936392 | -
rxn08393_c0: trans hexadecenoyl-[acp] reductase (NADPH, B-specific) | H+-c0 + NADPH-c0 + (2E)-Hexadecenoyl-[acp]-c0 <-> NADP-c0 + Palmitoyl-ACP | cytosol | 1.3.1.10, 1.3.1.104, 1.3.1.39 | NZ_KI912532_1_2784610_2785392 | -
rxn08001_c0: 3-oxoacyl-[acyl-carrier-protein] synthase (n-C18:0) | H+-c0 + Malonyl-acyl-carrierprotein--c0 + Palmitoyl-ACP -> CO2-c0 + ACP-c0 + 3-Oxooctadecanoyl-[acyl-carrier protein]-c0 | cytosol | 2.3.1.179, 2.3.1.41 | NZ_KI912532_1_2701574_2702806 or NZ_KI912532_1_937636_936392 | -
rxn08395_c0: enoyl-[acyl-carrier-protein] reductase (NADPH) (n-C16:1) | H+-c0 + NADPH-c0 + trans-3-cis-9-palmitoleoyl-[acyl-carrier protein]-c0 <-> NADP-c0 + Hexadecenoyl-ACP | cytosol | 1.3.1.10, 1.3.1.104, 1.3.1.39 | NZ_KI912532_1_2784610_2785392 | -
rxn08002_c0: 3-oxoacyl-[acyl-carrier-protein] synthase (n-C18:1) | H+-c0 + Malonyl-acyl-carrierprotein--c0 + Hexadecenoyl-ACP -> CO2-c0 + ACP-c0 + 3-oxo-cis-vacc-11-enoyl-[acyl-carrier protein]-c0 | cytosol | 2.3.1.179, 2.3.1.41 | NZ_KI912532_1_2701574_2702806 or NZ_KI912532_1_937636_936392 | -
rxn07997_c0: 3-oxoacyl-[acyl-carrier-protein] synthase (n-C12:1) | H+-c0 + Malonyl-acyl-carrierprotein--c0 + cis-dec-3-enoyl-[acyl-carrier protein] -> CO2-c0 + ACP-c0 + 3-oxo-cis-dodec-5-enoyl-[acyl-carrier protein]-c0 | cytosol | 2.3.1.179, 2.3.1.41 | NZ_KI912532_1_2701574_2702806 or NZ_KI912532_1_937636_936392 | -
rxn27984_c0: MALONYL-ACPDECARBOX-RXN | H+-c0 + Malonyl-acyl-carrierprotein--c0 -> CO2-c0 + Acetyl-ACP-c0 | cytosol | 2.3.1.179, 2.3.1.41 | NZ_KI912532_1_2701574_2702806 or NZ_KI912532_1_937636_936392 | -
3HAD80: (3R)-3-Hydroxybutanoyl-[acyl-carrier-protein] hydro-lyase | (R)-3-Hydroxyoctanoyl-[acyl-carrier protein]-c0 -> H2O-c0 + (2E)-Octenoyl-[acp]-c0 | cytosol | 2.3.1.86 | NZ_KI912532_1_2278586_2280244 or NZ_KI912532_1_2838980_2838549 or NZ_KI912532_1_3248902_3250452 or NZ_KI912532_1_615450_613840 | -

Genes: NZ_KI912532_1_2838980_2838549, NZ_KI912532_1_2278586_2280244, NZ_KI912532_1_3248902_3250452, NZ_KI912532_1_615450_613840, NZ_KI912532_1_1567951_1567211, NZ_KI912532_1_2700445_2701182, NZ_KI912532_1_2698540_2699496, NZ_KI912532_1_2701574_2702806, NZ_KI912532_1_937636_936392, NZ_KI912532_1_2784610_2785392, NZ_KI912532_1_143149_141098, NZ_KI912532_1_2024829_2026937, NZ_KI912532_1_224895_222478, NZ_KI912532_1_2482969_2480840, NZ_KI912532_1_2550256_2552613